AGORA2 Streptococcus agalactiae GB00924: Galactose metabolism
Organism: Streptococcus agalactiae GB00924
9 reactions and 10 genes.

- 2-Dehydro-3-deoxy-D-galactonate 6-phosphate <=> Glyceraldehyde 3-phosphate + Pyruvate in the cytosol. 2-dehydro-3-deoxy-6-phosphogalactonate aldolase (EC 4.1.2.21), encoded by SAG0361_RS111120 or folB.
- D-Tagatose 1,6-biphosphate <=> Dihydroxyacetone phosphate + Glyceraldehyde 3-phosphate in the cytosol. Tagatose-bisphosphate aldolase (EC 4.1.2.40), encoded by SAG0361_RS118500.
- 6-Phospho-D-galactose <=> D-Tagatose 6-phosphate in the cytosol. galactose-6-phosphate isomerase (EC 5.3.1.26), encoded by SAG0361_RS118515 or SAG0361_RS118510.
- ATP + D-Galactose => ADP + D-galactopyranose 1-phosphate + proton in the cytosol. Galactokinase (EC 2.7.1.6), no gene assigned.
- D-galactopyranose 1-phosphate + proton + UTP <=> Diphosphate + UDP-D-galactose(2-) in the cytosol. Galactose-1-Phosphate Uridylyltransferase (EC 2.7.7.10, 2.7.7.64), encoded by SAG0361_RS113250.
- UDPglucose <=> UDP-D-galactose(2-) in the cytosol. UDPglucose 4-Epimerase (EC 5.1.3.2), encoded by SAG0361_RS118475.
- D-galactopyranose 1-phosphate + UDPglucose <=> D-Glucose 1-phosphate + UDP-D-galactose(2-) in the cytosol. UDPglucose-Hexose-1-Phosphate Uridylyltransferase (EC 2.7.7.12), no gene assigned.
- D-Glucose 1-phosphate + proton + UTP <=> Diphosphate + UDPglucose in the cytosol. UTP-Glucose-1-Phosphate Uridylyltransferase (EC 2.7.7.9), encoded by galU or SAG0361_RS116835.
- 1,4-Lactone + Water <=> 4-Hydroxyacid + proton in the cytosol. 1,4-Lactone hydroxyacylhydrolase, encoded by WP_000240202.1.

Genes: SAG0361_RS111120, folB, SAG0361_RS118515, SAG0361_RS118510, SAG0361_RS113250, galU, SAG0361_RS116835, WP_000240202.1, SAG0361_RS118500, SAG0361_RS118475